# Cardiolipin Biosynthesis CL(8:0/18:2(9Z,11Z)/i-20:0/23:0) (SMP0701957)

Organism: Rattus norvegicus
Category: Metabolite Pathway / Metabolic
Propagated by homology from SMP0241915

## Description
Cardiolipin (CL) is an important component of the inner mitochondrial membrane where it constitutes about 20% of the total lipid composition. It is essential for the optimal function of numerous enzymes that are involved in mitochondrial energy metabolism (Wikipedia). Cardiolipin biosynthesis occurs mainly in the mitochondria, but there also exists an alternative synthesis route for CDP-diacylglycerol that takes place in the endoplasmic reticulum. This second route may supplement this pathway. All membrane-localized enzymes are coloured dark green in the image. First, dihydroxyacetone phosphate (or glycerone phosphate) from glycolysis is used by the cytosolic enzyme glycerol-3-phosphate dehydrogenase [NAD(+)] to synthesize sn-glycerol 3-phosphate. Second, the mitochondrial outer membrane enzyme glycerol-3-phosphate acyltransferase esterifies an acyl-group to the sn-1 position of sn-glycerol 3-phosphate to form 1-acyl-sn-glycerol 3-phosphate (lysophosphatidic acid or LPA). Third, the enzyme 1-acyl-sn-glycerol-3-phosphate acyltransferase converts LPA into phosphatidic acid (PA or 1,2-diacyl-sn-glycerol 3-phosphate) by esterifying an acyl-group to the sn-2 position of the glycerol backbone. PA is then transferred to the inner mitochondrial membrane to continue cardiolipin synthesis. Fourth, magnesium-dependent phosphatidate cytidylyltransferase catalyzes the conversion of PA into CDP-diacylglycerol. Fifth, CDP-diacylglycerol--glycerol-3-phosphate 3-phosphatidyltransferase synthesizes phosphatidylglycerophosphate (PGP). Sixth, phosphatidylglycerophosphatase and protein-tyrosine phosphatase dephosphorylates PGP to form phosphatidylglycerol (PG). Last, cardiolipin synthase catalyzes the synthesis of cardiolipin by transferring a phosphatidyl group from a second CDP-diacylglycerol to PG. It requires a divalent metal cation cofactor.

## References
PMID 15057822, PMID 22673903, PMID 15489334, PMID 15632090